EMBL GEMs Streptococcus cristatus AS 1 3089: Oxidative Phosphorylation
Organism: Streptococcus cristatus AS 1 3089
8 reactions and 6 genes.
The model file names no subsystems; reactions are grouped by the subsystem or pathway that their identifiers have in BiGG, VMH, KEGG or MetaCyc, so a group may be only a fragment of its pathway.

- ATP [cytosol] + H2O [cytosol] + Calcium [extracellular space] -> ADP [cytosol] + Calcium [cytosol] + H+ [cytosol] + Phosphate [cytosol]. Calcium transport via ABC system (EC 3.6.3.8), encoded by WP_015604641.1.
- 2.5 H+ [cytosol] + 0.5 O2 [cytosol] + Ubiquinol-8 [cytosol] -> H2O [cytosol] + Ubiquinone-8 [cytosol] + 2.5 H+ [extracellular space]. Cytochrome oxidase bo3 (ubiquinol-8: 2.5 protons), no gene assigned.
- Glycerol 3-phosphate + Ubiquinone-8 -> Dihydroxyacetone phosphate + Ubiquinol-8 in the cytosol. Glycerol-3-phosphate dehydrogenase (ubiquinone-8), encoded by WP_015604765.1.
- Glycerol 3-phosphate + Menaquinone 8 -> Dihydroxyacetone phosphate + Menaquinol 8 in the cytosol. Glycerol-3-phosphate dehydrogenase (menaquinone-8), encoded by WP_015604765.1.
- H2O + Pyruvate + Ubiquinone-8 -> Acetate + CO2 + Ubiquinol-8 in the cytosol. Pyruvate oxidase, encoded by WP_015604335.1.
- H+ + NADPH + Oxidized thioredoxin -> NADP+ + Reduced thioredoxin in the cytosol. Thioredoxin reductase (NADPH) (EC 1.8.1.9), encoded by WP_015604289.1 or WP_015604826.1 or WP_015605307.1.
- 2-Demethylmenaquinone 8 + Glycerol 3-phosphate -> 2-Demethylmenaquinol 8 + Dihydroxyacetone phosphate in the cytosol. Glycerol-3-phosphate dehydrogenase (demethylmenaquinone-8) (EC 1.1.99.5), encoded by WP_015604765.1.
- 2-Demethylmenaquinol 8 [cytosol] + H+ [extracellular space] + Trimethylamine N-oxide [extracellular space] -> 2-Demethylmenaquinone 8 [cytosol] + H2O [extracellular space] + Trimethylamine [extracellular space]. Trimethylamine N-oxide reductase (demethylmenaquinol 8), no gene assigned.